A KEGG organism pathway
Organism: Cupriavidus pinatubonensis JMP134 (Prokaryotes > Bacteria > Betaproteobacteria > Cupriavidus) (part 2 of 2)
Genes are placed on KEGG's reference pathway by orthology. The organism may not use every step.

[Reaction sequence 13 (genes listed for only part of it)]
Step 7: 3-Ketopimeloyl-[acp] methyl ester => 3-Hydroxypimeloyl-[acp] methyl ester. 3-Ketopimeloyl-[acp] methyl ester + NADPH + H+ <=> 3-Hydroxypimeloyl-[acp] methyl ester + NADP+ (R10120, EC 1.1.1.100). Catalysed by 3-oxoacyl-[acyl-carrier protein] reductase: Reut_A1570, Reut_A1622, Reut_A2263, Reut_A2505, Reut_A2616, Reut_A2858, Reut_B3486, Reut_B3848, Reut_B3871, Reut_B3935, Reut_B4170, Reut_B4557, Reut_B4754, Reut_C6224, Reut_C6276, Reut_C6404.
Step 8: 3-Hydroxypimeloyl-[acp] methyl ester => Enoylpimeloyl-[acp] methyl ester. 3-Hydroxypimeloyl-[acp] methyl ester <=> Enoylpimeloyl-[acp] methyl ester + H2O (R10121, EC 4.2.1.59). Catalysed by 3-hydroxyacyl-[acyl-carrier-protein] dehydratase: Reut_A1870.
Step 9: Enoylpimeloyl-[acp] methyl ester => Pimeloyl-[acyl-carrier protein] methyl ester. Enoylpimeloyl-[acp] methyl ester + NADPH + H+ <=> Pimeloyl-[acyl-carrier protein] methyl ester + NADP+ (R10122, EC 1.3.1.10). Catalysed by enoyl-[acyl-carrier protein] reductase I: Reut_A0628, Reut_A2130.
Step 10: Pimeloyl-[acyl-carrier protein] methyl ester => Pimeloyl-[acyl-carrier protein]. Reaction R09725. No gene is listed for this step.

[Reaction sequence 14 (genes listed for only part of it)]
Step 1: GTP => 2,5-Diamino-6-(5-phospho-D-ribosylamino)pyrimidin-4(3H)-one. GTP + 4 H2O <=> Formate + 2,5-Diamino-6-(5-phospho-D-ribosylamino)pyrimidin-4(3H)-one + 2 Orthophosphate (R00425, EC 3.5.4.25). Catalysed by GTP cyclohydrolase II: Reut_B4241; 3,4-dihydroxy 2-butanone 4-phosphate synthase / GTP cyclohydrolase II: Reut_A0770, Reut_A1536.
Step 2: 2,5-Diamino-6-(5-phospho-D-ribosylamino)pyrimidin-4(3H)-one => 5-Amino-6-(5'-phosphoribosylamino)uracil. 2,5-Diamino-6-(5-phospho-D-ribosylamino)pyrimidin-4(3H)-one + H2O <=> 5-Amino-6-(5'-phosphoribosylamino)uracil + Ammonia (R03459, EC 3.5.4.26). Catalysed by diaminohydroxyphosphoribosylaminopyrimidine deaminase / 5-amino-6-(5-phosphoribosylamino)uracil reductase: Reut_A0776.
Step 3: 5-Amino-6-(5'-phosphoribosylamino)uracil => 5-Amino-6-(5'-phospho-D-ribitylamino)uracil. 5-Amino-6-(5'-phospho-D-ribitylamino)uracil + NADP+ <=> 5-Amino-6-(5'-phosphoribosylamino)uracil + NADPH + H+ (R03458, EC 1.1.1.193). Catalysed by diaminohydroxyphosphoribosylaminopyrimidine deaminase / 5-amino-6-(5-phosphoribosylamino)uracil reductase: Reut_A0776.
Step 4: 5-Amino-6-(5'-phospho-D-ribitylamino)uracil => 5-Amino-6-(1-D-ribitylamino)uracil. Reaction R07280. No gene is listed for this step.
Step 5: New starting compound: D-Ribulose 5-phosphate => L-3,4-Dihydroxybutan-2-one 4-phosphate. D-Ribulose 5-phosphate <=> L-3,4-Dihydroxybutan-2-one 4-phosphate + Formate (R07281, EC 4.1.99.12). Catalysed by 3,4-dihydroxy 2-butanone 4-phosphate synthase: Reut_B4029; 3,4-dihydroxy 2-butanone 4-phosphate synthase / GTP cyclohydrolase II: Reut_A0770, Reut_A1536.
Step 6: 5-Amino-6-(1-D-ribitylamino)uracil + L-3,4-Dihydroxybutan-2-one 4-phosphate => 6,7-Dimethyl-8-(D-ribityl)lumazine. 5-Amino-6-(1-D-ribitylamino)uracil + L-3,4-Dihydroxybutan-2-one 4-phosphate <=> 6,7-Dimethyl-8-(D-ribityl)lumazine + 2 H2O + Orthophosphate (R04457, EC 2.5.1.78). Catalysed by 6,7-dimethyl-8-ribityllumazine synthase: Reut_A0769.
Step 7: 6,7-Dimethyl-8-(D-ribityl)lumazine => Riboflavin. 2 6,7-Dimethyl-8-(D-ribityl)lumazine <=> Riboflavin + 5-Amino-6-(1-D-ribitylamino)uracil (R00066, EC 2.5.1.9). Catalysed by riboflavin synthase: Reut_A0775.
Step 8: Riboflavin => FMN. ATP + Riboflavin <=> ADP + FMN (R00549, EC 2.7.1.26). Catalysed by riboflavin kinase / FMN adenylyltransferase: Reut_A1582, Reut_A2744.
Step 9: FMN => FAD. ATP + FMN <=> Diphosphate + FAD (R00161, EC 2.7.7.2). Catalysed by riboflavin kinase / FMN adenylyltransferase: Reut_A1582, Reut_A2744.

[Reaction sequence 15 (genes listed for only part of it)]
Step 1: Chorismate <=> 4-Hydroxybenzoate. Reaction R01302 (Reut_A2859), as in step 1 of reaction sequence 4.
Step 2: 4-Hydroxybenzoate + all-trans-Polyprenyl diphosphate => 4-Hydroxy-3-polyprenylbenzoate. Reaction R05000 (Reut_A2803), as in step 2 of reaction sequence 4.
Step 3: 4-Hydroxy-3-polyprenylbenzoate => 2-Polyprenylphenol. Reaction R04985 (Reut_A0765, Reut_A3048), as in step 3 of reaction sequence 4.
Step 4: 2-Polyprenylphenol => 2-Polyprenyl-6-hydroxyphenol. Reaction R08768. No gene is listed for this step.
Step 5: 2-Polyprenyl-6-hydroxyphenol => 2-Polyprenyl-6-methoxyphenol. Reaction R08769 (Reut_A2580), as in step 5 of reaction sequence 4.
Step 6: 2-Polyprenyl-6-methoxyphenol => 2-Methoxy-6-all-trans-polyprenyl-1,4-benzoquinol. 2-Polyprenyl-6-methoxyphenol + Oxygen <=> 2-Methoxy-6-all-trans-polyprenyl-1,4-benzoquinol + H2O (R12658, EC 1.14.13.-). Catalysed by 2-octaprenyl-6-methoxyphenol hydroxylase: Reut_A0490.
Step 7: 2-Methoxy-6-all-trans-polyprenyl-1,4-benzoquinol => 5-Methoxy-2-methyl-3-(all-trans-polyprenyl)benzene-1,4-diol. Reaction R09737 (Reut_A0431), as in step 7 of reaction sequence 4.
Step 8: 5-Methoxy-2-methyl-3-(all-trans-polyprenyl)benzene-1,4-diol => 3-Demethylubiquinol. 5-Methoxy-2-methyl-3-(all-trans-polyprenyl)benzene-1,4-diol + Reduced acceptor + Oxygen <=> 3-Demethylubiquinol + Acceptor + H2O (R12067, EC 1.14.99.60). Catalysed by 3-demethoxyubiquinol 3-hydroxylase: Reut_A2989.
Step 9: 3-Demethylubiquinol => Ubiquinol. Reaction R12657 (Reut_A2580), as in step 9 of reaction sequence 4.

[Reaction sequence 16 (genes listed for only part of it)]
Step 1: L-Tryptophan => L-Formylkynurenine. L-Tryptophan + Oxygen <=> L-Formylkynurenine (R00678, EC 1.13.11.11). Catalysed by tryptophan 2,3-dioxygenase: Reut_A0807, Reut_C5980.
Step 2: L-Formylkynurenine => L-Kynurenine. L-Formylkynurenine + H2O <=> Formate + L-Kynurenine (R01959, EC 3.5.1.9). Catalysed by arylformamidase: Reut_A0809.
Step 3: L-Kynurenine => 3-Hydroxy-L-kynurenine. Reaction R01960. No gene is listed for this step.
Step 4: 3-Hydroxy-L-kynurenine => 3-Hydroxyanthranilate. 3-Hydroxy-L-kynurenine + H2O <=> 3-Hydroxyanthranilate + L-Alanine (R02668, EC 3.7.1.3). Catalysed by kynureninase: Reut_A0808.
Step 5: 3-Hydroxyanthranilate => 2-Amino-3-carboxymuconate semialdehyde. 3-Hydroxyanthranilate + Oxygen <=> 2-Amino-3-carboxymuconate semialdehyde (R02665, EC 1.13.11.6). Catalysed by 3-hydroxyanthranilate 3,4-dioxygenase: Reut_B5502.
Step 6: 2-Amino-3-carboxymuconate semialdehyde => Quinolinate. Quinolinate + H2O <=> 2-Amino-3-carboxymuconate semialdehyde (R04293). Non-enzymatic.
Step 7: Quinolinate => Nicotinate D-ribonucleotide. Reaction R03348 (Reut_A2736, Reut_B3748), as in step 3 of reaction sequence 5.
Step 8: Nicotinate D-ribonucleotide => Deamino-NAD+. Reaction R03005 (Reut_A2525), as in step 4 of reaction sequence 5.
Step 9: Deamino-NAD+ => NAD+. Reaction R00257 (Reut_A2610), as in step 5 of reaction sequence 5.

[Reaction sequence 17]
Step 1: L-Glutamine => Carbamoyl phosphate. 2 ATP + L-Glutamine + HCO3- + H2O <=> 2 ADP + Orthophosphate + L-Glutamate + Carbamoyl phosphate (R00575, EC 6.3.5.5). Catalysed by carbamoyl-phosphate synthase large subunit: Reut_A2175, Reut_A2484; carbamoyl-phosphate synthase small subunit: Reut_A2177.
Step 2: Carbamoyl phosphate => N-Carbamoyl-L-aspartate. Carbamoyl phosphate + L-Aspartate <=> Orthophosphate + N-Carbamoyl-L-aspartate (R01397, EC 2.1.3.2). Catalysed by aspartate carbamoyltransferase catalytic subunit: Reut_A0708.
Step 3: N-Carbamoyl-L-aspartate => (S)-Dihydroorotate. (S)-Dihydroorotate + H2O <=> N-Carbamoyl-L-aspartate (R01993, EC 3.5.2.3). Catalysed by dihydroorotase: Reut_A0464, Reut_A0709.
Step 4: (S)-Dihydroorotate => Orotate. (S)-Dihydroorotate + Quinone <=> Orotate + Hydroquinone (R01868, EC 1.3.5.2). Catalysed by dihydroorotate dehydrogenase: Reut_A1317.
Step 5: Orotate + 5-Phospho-alpha-D-ribose 1-diphosphate => Orotidine 5'-phosphate. Orotidine 5'-phosphate + Diphosphate <=> Orotate + 5-Phospho-alpha-D-ribose 1-diphosphate (R01870, EC 2.4.2.10). Catalysed by orotate phosphoribosyltransferase: Reut_A0195.
Step 6: Orotidine 5'-phosphate => UMP. Orotidine 5'-phosphate <=> UMP + CO2 (R00965, EC 4.1.1.23). Catalysed by orotidine-5'-phosphate decarboxylase: Reut_A2851.

[Reaction sequence 18 (genes listed for only part of it)]
Step 1: Sulfur-carrier protein => Adenylyl-[sulfur-carrier protein]. Reaction R07459. No gene is listed for this step.
Step 2: Adenylyl-[sulfur-carrier protein] => Thiocarboxy-[sulfur-carrier protein]. Reaction R07461. No gene is listed for this step.
Step 3: New starting compound: Glycine => Iminoglycine. Glycine + Oxygen <=> Iminoglycine + Hydrogen peroxide (R07463, EC 1.4.3.19). Catalysed by glycine oxidase: Reut_A0206.
Step 4: 1-Deoxy-D-xylulose 5-phosphate + Iminoglycine + Thiocarboxy-[sulfur-carrier protein] => 2-[(2R,5Z)-2-Carboxy-4-methylthiazol-5(2H)-ylidene]ethyl phosphate. 1-Deoxy-D-xylulose 5-phosphate + Iminoglycine + Thiocarboxy-[sulfur-carrier protein] <=> 2-[(2R,5Z)-2-Carboxy-4-methylthiazol-5(2H)-ylidene]ethyl phosphate + Sulfur-carrier protein + 2 H2O (R10247, EC 2.8.1.10). Catalysed by thiazole synthase: Reut_A0208.
Step 5: 2-[(2R,5Z)-2-Carboxy-4-methylthiazol-5(2H)-ylidene]ethyl phosphate => 2-(2-Carboxy-4-methylthiazol-5-yl)ethyl phosphate. Reaction R09977. No gene is listed for this step.
Step 6: New starting compound: Aminoimidazole ribotide => 4-Amino-2-methyl-5-(phosphooxymethyl)pyrimidine. Aminoimidazole ribotide + S-Adenosyl-L-methionine <=> 4-Amino-2-methyl-5-(phosphooxymethyl)pyrimidine + 5'-Deoxyadenosine + L-Methionine + Formate + CO (R03472, EC 4.1.99.17). Catalysed by phosphomethylpyrimidine synthase: Reut_A0205.
Step 7: 4-Amino-2-methyl-5-(phosphooxymethyl)pyrimidine => 4-Amino-5-hydroxymethyl-2-methylpyrimidine diphosphate. ATP + 4-Amino-2-methyl-5-(phosphooxymethyl)pyrimidine <=> ADP + 4-Amino-5-hydroxymethyl-2-methylpyrimidine diphosphate (R04509, EC 2.7.4.7). Catalysed by hydroxymethylpyrimidine/phosphomethylpyrimidine kinase: Reut_A0212.
Step 8: 4-Amino-5-hydroxymethyl-2-methylpyrimidine diphosphate + 2-(2-Carboxy-4-methylthiazol-5-yl)ethyl phosphate => Thiamin monophosphate. 4-Amino-5-hydroxymethyl-2-methylpyrimidine diphosphate + 2-(2-Carboxy-4-methylthiazol-5-yl)ethyl phosphate <=> Thiamin monophosphate + Diphosphate + CO2 (R10712, EC 2.5.1.3). Catalysed by thiamine-phosphate pyrophosphorylase: Reut_A0209.
Step 9: Thiamin monophosphate => Thiamin diphosphate. ATP + Thiamin monophosphate <=> ADP + Thiamin diphosphate (R00617, EC 2.7.4.16). Catalysed by thiamine-monophosphate kinase: Reut_A2848.

[Reaction sequence 19 (genes listed for only part of it)]
Step 1: D-Erythrose 4-phosphate <=> 4-Phospho-D-erythronate. Reaction R01825. No gene is listed for this step.
Step 2: 4-Phospho-D-erythronate <=> 2-Oxo-3-hydroxy-4-phosphobutanoate. Reaction R04210. No gene is listed for this step.
Step 3: 2-Oxo-3-hydroxy-4-phosphobutanoate <=> O-Phospho-4-hydroxy-L-threonine. O-Phospho-4-hydroxy-L-threonine + 2-Oxoglutarate <=> 2-Oxo-3-hydroxy-4-phosphobutanoate + L-Glutamate (R05085, EC 2.6.1.52). Catalysed by phosphoserine aminotransferase: Reut_A2576.
Step 4: O-Phospho-4-hydroxy-L-threonine => 2-Amino-3-oxo-4-phosphonooxybutyrate. O-Phospho-4-hydroxy-L-threonine + NAD+ <=> 2-Amino-3-oxo-4-phosphonooxybutyrate + NADH + H+ (R05681, EC 1.1.1.262). Catalysed by 4-hydroxythreonine-4-phosphate dehydrogenase: Reut_A0499.
Step 5: 2-Amino-3-oxo-4-phosphonooxybutyrate => 3-Amino-2-oxopropyl phosphate. 2-Amino-3-oxo-4-phosphonooxybutyrate <=> 3-Amino-2-oxopropyl phosphate + CO2 (R07406, EC 1.1.1.262). Catalysed by 4-hydroxythreonine-4-phosphate dehydrogenase: Reut_A0499.
Step 6: 3-Amino-2-oxopropyl phosphate => Pyridoxine phosphate. 3-Amino-2-oxopropyl phosphate + 1-Deoxy-D-xylulose 5-phosphate <=> Pyridoxine phosphate + Orthophosphate + 2 H2O (R05838, EC 2.6.99.2). Catalysed by pyridoxine 5-phosphate synthase: Reut_A2249.
Step 7: Pyridoxine phosphate => Pyridoxal phosphate. Pyridoxine phosphate + Oxygen <=> Hydrogen peroxide + Pyridoxal phosphate (R00278, EC 1.4.3.5). Catalysed by pyridoxamine 5'-phosphate oxidase: Reut_A0815.

[Reaction sequence 20 (genes listed for only part of it)]
Step 1: L-Valine <=> 3-Methyl-2-oxobutanoic acid. L-Valine + 2-Oxoglutarate <=> 3-Methyl-2-oxobutanoic acid + L-Glutamate (R01214, EC 2.6.1.42). Catalysed by branched-chain amino acid aminotransferase: Reut_B4282.
Step 2: 3-Methyl-2-oxobutanoic acid => 2-Dehydropantoate. 5,10-Methylenetetrahydrofolate + 3-Methyl-2-oxobutanoic acid + H2O <=> Tetrahydrofolate + 2-Dehydropantoate (R01226, EC 2.1.2.11). Catalysed by 3-methyl-2-oxobutanoate hydroxymethyltransferase: Reut_A2780.
Step 3: 2-Dehydropantoate => (R)-Pantoate. (R)-Pantoate + NADP+ <=> 2-Dehydropantoate + NADPH + H+ (R02472, EC 1.1.1.169). Catalysed by 2-dehydropantoate 2-reductase: Reut_B4671, Reut_B4737, Reut_B4967.
Step 4: New starting compound: L-Aspartate => beta-Alanine. Reaction R00489. No gene is listed for this step.
Step 5: (R)-Pantoate + beta-Alanine => Pantothenate. ATP + (R)-Pantoate + beta-Alanine <=> AMP + Diphosphate + Pantothenate (R02473, EC 6.3.2.1). Catalysed by pantoate--beta-alanine ligase: Reut_A0668.

[Reaction sequence 21 (genes listed for only part of it)]
Step 1: Tetrahydrofolate => 5,10-Methylenetetrahydrofolate. 5,10-Methylenetetrahydrofolate + Glycine + H2O <=> Tetrahydrofolate + L-Serine (R00945, EC 2.1.2.1). Catalysed by glycine hydroxymethyltransferase: Reut_A0790, Reut_B4822.
Step 2: 5,10-Methylenetetrahydrofolate <=> 5,10-Methenyltetrahydrofolate. 5,10-Methylenetetrahydrofolate + NADP+ <=> 5,10-Methenyltetrahydrofolate + NADPH (R01220, EC 1.5.1.5). Catalysed by methylenetetrahydrofolate dehydrogenase (NADP+) / methenyltetrahydrofolate cyclohydrolase: Reut_A1299.
Step 3: 5,10-Methenyltetrahydrofolate <=> 10-Formyltetrahydrofolate. 5,10-Methenyltetrahydrofolate + H2O <=> 10-Formyltetrahydrofolate + H+ (R01655, EC 3.5.4.9). Catalysed by methylenetetrahydrofolate dehydrogenase (NADP+) / methenyltetrahydrofolate cyclohydrolase: Reut_A1299.
Step 4: 10-Formyltetrahydrofolate => Tetrahydrofolate. Reaction R00943. No gene is listed for this step.

[Further reactions]
  Uroporphyrinogen III => Precorrin 2. 2 S-Adenosyl-L-methionine + Uroporphyrinogen III <=> 2 S-Adenosyl-L-homocysteine + Precorrin 2 (R03194, EC 2.1.1.107). Catalysed by uroporphyrin-III C-methyltransferase: Reut_A2691, Reut_B5019; uroporphyrinogen III methyltransferase / synthase: Reut_A0701.
  Sirohydrochlorin => Cobalt-sirohydrochlorin. Sirohydrochlorin + Cobalt ion <=> Cobalt-sirohydrochlorin + 2 H+ (R05807, EC 4.99.1.3). Catalysed by sirohydrochlorin cobaltochelatase: Reut_A2686.
  Hydrogenobyrinate a,c diamide => Cob(II)yrinate a,c diamide. Hydrogenobyrinate a,c diamide + Cobalt ion + ATP + H2O <=> Cob(II)yrinate a,c diamide + Orthophosphate + ADP + H+ (R05227, EC 6.6.1.2). Catalysed by cobaltochelatase CobS: Reut_B3755; cobaltochelatase CobT: Reut_B3756.
  Demethylmenaquinol => Menaquinol. Demethylmenaquinol + S-Adenosyl-L-methionine <=> Menaquinol + S-Adenosyl-L-homocysteine (R09736, EC 2.1.1.163). Catalysed by demethylmenaquinone methyltransferase / 2-methoxy-6-polyprenyl-1,4-benzoquinol methylase: Reut_A0431.
  Coproporphyrin III => Fe-coproporphyrin III. Fe-coproporphyrin III + 2 H+ <=> Coproporphyrin III + Fe2+ (R11329, EC 4.99.1.9). Catalysed by protoporphyrin/coproporphyrin ferrochelatase: Reut_A1037.
  D-Glucose 1-phosphate => UDP-glucose. UTP + D-Glucose 1-phosphate <=> Diphosphate + UDP-glucose (R00289, EC 2.7.7.9). Catalysed by UTP--glucose-1-phosphate uridylyltransferase: Reut_A0862.
  UDP-glucose => UDP-glucuronate. UDP-glucose + H2O + 2 NAD+ <=> UDP-glucuronate + 2 NADH + 2 H+ (R00286, EC 1.1.1.22). Catalysed by UDPglucose 6-dehydrogenase: Reut_A2565.
  L-Gulonate => L-Gulono-1,4-lactone. L-Gulono-1,4-lactone + H2O <=> L-Gulonate (R02933, EC 3.1.1.17). Catalysed by gluconolactonase: Reut_B4613.
  3-Aminopropanal => beta-Alanine. 3-Aminopropanal + NAD+ + H2O <=> beta-Alanine + NADH + H+ (R00904, EC 1.2.1.3). Catalysed by aldehyde dehydrogenase (NAD+): Reut_A1826, Reut_A1842, Reut_A1903, Reut_A1905, Reut_A2614, Reut_B3858, Reut_B4159, Reut_B4750, Reut_B5279, Reut_C6374.
  8-Amino-7-(carboxyamino)nonanoate => Dethiobiotin. 8-Amino-7-(carboxyamino)nonanoate + ATP <=> Dethiobiotin + ADP + Orthophosphate (R12934, EC 6.3.3.3). Catalysed by dethiobiotin synthetase: Reut_A0149.
  Siroheme => 12,18-Didecarboxysiroheme. Siroheme <=> 12,18-Didecarboxysiroheme + 2 CO2 (R12000, EC 4.1.1.111). Catalysed by siroheme decarboxylase: Reut_B5014, Reut_B5015, Reut_B5016.
  Chorismate => 4-Amino-4-deoxychorismate. Chorismate + L-Glutamine <=> 4-Amino-4-deoxychorismate + L-Glutamate (R01716, EC 2.6.1.85). Catalysed by para-aminobenzoate synthetase / 4-amino-4-deoxychorismate lyase: Reut_A2783.
  4-Amino-4-deoxychorismate => 4-Aminobenzoate. 4-Amino-4-deoxychorismate <=> 4-Aminobenzoate + Pyruvate (R05553, EC 4.1.3.38). Catalysed by para-aminobenzoate synthetase / 4-amino-4-deoxychorismate lyase: Reut_A2783.
  Phylloquinone => Phylloquinol. Phylloquinone + NADH + H+ <=> Phylloquinol + NAD+ (R03816, EC 1.6.5.2). Catalysed by NAD(P)H dehydrogenase (quinone): Reut_C6287; NAD(P)H dehydrogenase (quinone): Reut_A1249, Reut_A2904, Reut_B4867, Reut_C5986.
  Heme => Heme O. Heme + H2O + trans,trans-Farnesyl diphosphate <=> Heme O + Diphosphate (R07411, EC 2.5.1.141). Catalysed by heme o synthase: Reut_A0323.
  Heme O => Heme A. Heme O + H2O + 2 Acceptor <=> Heme A + 2 Reduced acceptor (R07412, EC 1.17.99.9). Catalysed by heme a synthase: Reut_A0322.
  GTP => 7,8-Dihydroneopterin 3'-triphosphate. GTP + H2O <=> 7,8-Dihydroneopterin 3'-triphosphate + Formate (R00424, EC 3.5.4.16). Catalysed by GTP cyclohydrolase IA: Reut_B3671; GTP cyclohydrolase IB: Reut_A0883.
  7,8-Dihydroneopterin 3'-triphosphate => 6-Pyruvoyltetrahydropterin. 7,8-Dihydroneopterin 3'-triphosphate <=> 6-Pyruvoyltetrahydropterin + Triphosphate (R04286, EC 4.2.3.12). Catalysed by 6-pyruvoyltetrahydropterin/6-carboxytetrahydropterin synthase: Reut_A1847.
  4-Methyl-5-(2-phosphooxyethyl)thiazole + 4-Amino-5-hydroxymethyl-2-methylpyrimidine diphosphate => Thiamin monophosphate. 4-Amino-5-hydroxymethyl-2-methylpyrimidine diphosphate + 4-Methyl-5-(2-phosphooxyethyl)thiazole <=> Diphosphate + Thiamin monophosphate (R03223, EC 2.5.1.3). Catalysed by thiamine-phosphate pyrophosphorylase: Reut_A0209.
  Menaquinone => Menaquinol. Menaquinone + H+ + NADH <=> Menaquinol + NAD+ (R02964, EC 1.6.5.2). Catalysed by NAD(P)H dehydrogenase (quinone): Reut_C6287; NAD(P)H dehydrogenase (quinone): Reut_A1249, Reut_A2904, Reut_B4867, Reut_C5986.
  NAD+ => NADP+. ATP + NAD+ <=> ADP + NADP+ (R00104, EC 2.7.1.23). Catalysed by NAD+ kinase: Reut_A1035.
  Dihydrofolate <=> Folate. Dihydrofolate + NAD+ <=> Folate + NADH + H+ (R02235, EC 1.5.1.3). Catalysed by dihydrofolate reductase: Reut_A0914.
  Folate => Tetrahydrofolate. Tetrahydrofolate + 2 NAD+ <=> Folate + 2 NADH + 2 H+ (R00937, EC 1.5.1.3). Catalysed by dihydrofolate reductase: Reut_A0914.
  Tetrahydrofolate <=> THF-L-glutamate. ATP + Tetrahydrofolate + L-Glutamate <=> ADP + Orthophosphate + THF-L-glutamate (R00942, EC 6.3.2.17). Catalysed by dihydrofolate synthase / folylpolyglutamate synthase: Reut_A2302.
  Folate => Tetrahydrofolate. Tetrahydrofolate + 2 NADP+ <=> Folate + 2 NADPH + 2 H+ (R00940, EC 1.5.1.3). Catalysed by dihydrofolate reductase: Reut_A0914.
  Dihydrofolate <=> Folate. Dihydrofolate + NADP+ <=> Folate + NADPH + H+ (R02236, EC 1.5.1.3). Catalysed by dihydrofolate reductase: Reut_A0914.
  UDP-glucuronate <=> UDP-D-galacturonate (R01385, EC 5.1.3.6). Catalysed by UDP-glucuronate 4-epimerase: Reut_B3856.
  4-Amino-5-hydroxymethyl-2-methylpyrimidine => 4-Amino-2-methyl-5-(phosphooxymethyl)pyrimidine. ATP + 4-Amino-5-hydroxymethyl-2-methylpyrimidine <=> ADP + 4-Amino-2-methyl-5-(phosphooxymethyl)pyrimidine (R03471, EC 2.7.1.49). Catalysed by hydroxymethylpyrimidine/phosphomethylpyrimidine kinase: Reut_A0212.
  Enzyme N6-(dihydrolipoyl)lysine <=> Enzyme N6-(lipoyl)lysine. Enzyme N6-(dihydrolipoyl)lysine + NAD+ <=> Enzyme N6-(lipoyl)lysine + NADH + H+ (R07618, EC 1.8.1.4). Catalysed by dihydrolipoyl dehydrogenase: Reut_A1306, Reut_A2045, Reut_B4451.
  L-Methionine => S-Adenosyl-L-methionine. Orthophosphate + Diphosphate + S-Adenosyl-L-methionine <=> ATP + L-Methionine + H2O (R00177, EC 2.5.1.6). Catalysed by S-adenosylmethionine synthetase: Reut_A0201, Reut_C6197.
  Nicotinamide => Nicotinate. Nicotinamide + H2O <=> Nicotinate + Ammonia (R01268, EC 3.5.1.19). Catalysed by nicotinamidase/pyrazinamidase: Reut_A1406.
  Nicotinate => Nicotinate D-ribonucleotide. Nicotinate D-ribonucleotide + Diphosphate + ADP + Orthophosphate <=> Nicotinate + 5-Phospho-alpha-D-ribose 1-diphosphate + ATP + H2O + H+ (R01724, EC 6.3.4.21). Catalysed by nicotinate phosphoribosyltransferase: Reut_A2284.
  Cob(I)alamin => Cobamide coenzyme. ATP + Cob(I)alamin <=> Triphosphate + Cobamide coenzyme (R01492, EC 2.5.1.17). Catalysed by cob(I)alamin adenosyltransferase: Reut_A2786; cob(I)alamin adenosyltransferase: Reut_A0657.
  3-(4-Hydroxyphenyl)pyruvate => Homogentisate. 3-(4-Hydroxyphenyl)pyruvate + Oxygen <=> Homogentisate + CO2 (R02521, EC 1.13.11.27). Catalysed by 4-hydroxyphenylpyruvate dioxygenase: Reut_B4501, Reut_B5028.
  L-Cysteine => [Enzyme]-S-sulfanylcysteine. [Enzyme]-cysteine + L-Cysteine <=> [Enzyme]-S-sulfanylcysteine + L-Alanine (R07460, EC 2.8.1.7). Catalysed by cysteine desulfurase: Reut_A1058, Reut_C6331.
  7,8-Dihydrobiopterin => Tetrahydrobiopterin. Tetrahydrobiopterin + NADP+ <=> 7,8-Dihydrobiopterin + NADPH + H+ (R11765, EC 1.5.1.3). Catalysed by dihydrofolate reductase: Reut_A0914.
  THF-polyglutamate <=> THF-polyglutamate. ATP + THF-polyglutamate(n) + L-Glutamate <=> ADP + Orthophosphate + THF-polyglutamate(n+1) (R04241, EC 6.3.2.17). Catalysed by dihydrofolate synthase / folylpolyglutamate synthase: Reut_A2302.

[Other genes on the map]
  Reut_B5058: conserved hypothetical protein [K24843]

The pathway described above: Biosynthesis of cofactors - Cupriavidus pinatubonensis JMP134
KEGG pathway reu01240

[Modules complete in this genome]
  Tetrahydrofolate biosynthesis, GTP => THF (M00126)
  Adenine ribonucleotide biosynthesis, IMP => ADP,ATP (M00049)
  Pyrimidine ribonucleotide biosynthesis, UMP => UDP/UTP,CDP/CTP (M00052)
  NAD biosynthesis, aspartate => quinolinate => NAD (M00115)
  Glutathione biosynthesis, glutamate => glutathione (M00118)
  Coenzyme A biosynthesis, pantothenate => CoA (M00120)
  Heme biosynthesis, plants and bacteria, glutamate => heme (M00121)
  Cobalamin biosynthesis, cobyrinate a,c-diamide => cobalamin (M00122)
  Biotin biosynthesis, pimeloyl-ACP/CoA => biotin (M00123)
  Lipoic acid biosynthesis, plants and bacteria, octanoyl-ACP => dihydrolipoyl-E2/H (M00881)
  Molybdenum cofactor biosynthesis, GTP => molybdenum cofactor (M00880)
  Ubiquinone biosynthesis, O2-independent, prokaryotes, chorismate (+ polyprenyl-PP) => ubiquinol (M00989)
